Organism: Mus musculus
Category: Metabolic

## Summary
A triglyceride (TG, triacylglycerol, TAG, or triacylglyceride) is an ester derived from glycerol and three fatty acids. Triglycerides are the main constituents of body fat in humans and other animals, as well as vegetable fat. They are also present in the blood to enable the bidirectional transference of adipose fat and blood glucose from the liver, and are a major component of human skin oils (Wikipedia). De novo biosynthesis of triglycerides is also known as the phosphatidic acid pathway, and it is mainly associated with the liver and adipose tissue. All membrane-localized enzymes are coloured dark green in the image. First, dihydroxyacetone phosphate (or glycerone phosphate) from glycolysis is used by the cytosolic enzyme glycerol-3-phosphate dehydrogenase [NAD(+)] to synthesize sn-glycerol 3-phosphate. Second, the mitochondrial outer membrane enzyme glycerol-3-phosphate acyltransferase esterifies an acyl-group to the sn-1 position of sn-glycerol 3-phosphate to form 1-acyl-sn-glycerol 3-phosphate (lysophosphatidic acid or LPA). The next three steps are localized to the endoplasmic reticulum membrane. The enzyme 1-acyl-sn-glycerol-3-phosphate acyltransferase converts LPA into phosphatidic acid (1,2-diacyl-sn-glycerol 3-phosphate) by esterifying an acyl-group to the sn-2 position of the glycerol backbone. Next, magnesium-dependent phosphatidate phosphatase catalyzes the conversion of phosphatidic acid into diacylglycerol. Last, the enzyme diacylglycerol O-acyltransferase synthesizes triacylglycerol from diacylglycerol and a fatty acyl-CoA.

## Proteins
Diacylglycerol O-acyltransferase 1 (Dgat1, Q9Z2A7); Glycerol-3-phosphate acyltransferase 1, mitochondrial (Gpam, Q61586); Phosphatidate phosphatase LPIN1 (Lpin1, Q91ZP3); 1-acyl-sn-glycerol-3-phosphate acyltransferase beta (Agpat2, Q8K3K7); Glycerol-3-phosphate dehydrogenase [NAD(+)], cytoplasmic (Gpd1, P13707)

## Metabolites
Coenzyme A; DG(14:0/15:0/0:0); Dihydroxyacetone phosphate; Glycerol 3-phosphate; Hydrogen Ion; LPA(14:0/0:0); NAD; NADH; Nervonoyl-CoA; PA(14:0/15:0); Pentadecanoyl-CoA; Phosphate; TG(14:0/15:0/24:1(15Z)); Tetradecanoyl-CoA; Water

## Reactions
1. NADH + Dihydroxyacetone phosphate + Hydrogen Ion => NAD + Glycerol 3-phosphate; enzyme: Glycerol-3-phosphate dehydrogenase [NAD(+)], cytoplasmic (Gpd1)
2. Tetradecanoyl-CoA + Glycerol 3-phosphate => Coenzyme A + LPA(14:0/0:0); enzyme: Glycerol-3-phosphate acyltransferase 1, mitochondrial (Gpam)
3. Transport: LPA(14:0/0:0) [Mitochondrial Outer Membrane] => LPA(14:0/0:0) [Endoplasmic Reticulum Membrane]
4. Pentadecanoyl-CoA + LPA(14:0/0:0) => Coenzyme A + PA(14:0/15:0); enzyme: 1-acyl-sn-glycerol-3-phosphate acyltransferase beta (Agpat2)
5. Water + PA(14:0/15:0) => DG(14:0/15:0/0:0) + Phosphate; enzyme: Phosphatidate phosphatase LPIN1 (Lpin1)
6. Nervonoyl-CoA + DG(14:0/15:0/0:0) => Coenzyme A + TG(14:0/15:0/24:1(15Z)); enzyme: Diacylglycerol O-acyltransferase 1 (Dgat1)

## Linked pathways
Glycolysis via Dihydroxyacetone phosphate

Pathway: De Novo Triacylglycerol Biosynthesis TG(14:0/15:0/24:1(15Z)) (SMP0063983, PW064993)